4 hydroxyphenylacetate catabolism in an organism or community that the file does not name
Subsystem of NT5072 (franciscozorrilla/melanie_screen_GEMs), a genome-scale metabolic model of an organism or community that the file does not name. It holds 10 reactions and 1 gene.
The model file names no subsystems; reactions are grouped by the subsystem or pathway that their identifiers have in BiGG, VMH, KEGG or MetaCyc, so a group may be only a fragment of its pathway.

1. 4 hydroxyphenylacetate 3 monooxygenase FADH2, EC 1.14.14.9
   Flavin adenine dinucleotide reduced + O2 + 4-Hydroxyphenylacetate → Flavin adenine dinucleotide oxidized + H2O + 3-4-Dihydroxyphenylacetate  (cytosol)

2. 3 4 dihydroxyphenylacetate 2 3 dioxygenase, EC 1.13.11.15
   O2 + 3-4-Dihydroxyphenylacetate → H+ + 2-Hydroxy-5-carboxymethylmuconate-Semialdehyde  (cytosol)

3. 4 carboxy 2 hydroxymuconate 6 semialdehyde dehydrogenase, EC 1.2.1.60
   H2O + Nicotinamide adenine dinucleotide + 2-Hydroxy-5-carboxymethylmuconate-Semialdehyde → 2 H+ + Nicotinamide adenine dinucleotide - reduced + 5-Carboxymethyl-2-hydroxymuconate  (cytosol)

4. 5 carboxymethyl 2 hydroxymuconate delta isomerase, EC 5.3.3.10
   5-Carboxymethyl-2-hydroxymuconate → 5-Carboxy-2-oxohept-3-enedioate  (cytosol)

5. 5 carboxy 2 oxohept 3 enedioate decarboxylation
   H+ + 5-Carboxy-2-oxohept-3-enedioate → CO2 + 2-Hydroxyhepta-2-4-dienedioate  (cytosol)

6. 2hh24dd hydratase
   H2O + 2-Hydroxyhepta-2-4-dienedioate → 4-Hydroxy-2-ketopimelate  (cytosol)

7. 4h2kpi Lyase, EC 4.1.2.52
   4-Hydroxy-2-ketopimelate → Pyruvate + Succinic semialdehyde  (cytosol)
   Genes: NZ_JVGP01000033_1_68

8. 4 hydroxyphenylacetate 3 monooxygenase FADH2, EC 1.14.14.9
   Flavin adenine dinucleotide reduced + O2 + 4 Hydroxyphenylacetic acid C8H8O3 → Flavin adenine dinucleotide oxidized + H2O + 3-4-Dihydroxyphenylacetate  (cytosol)

9. 3 4 dihydroxyphenylacetate 2 3 dioxygenase, EC 1.13.11.15
   O2 + 3-4-Dihydroxyphenylacetate → H+ + 2-Hydroxy-5-carboxymethylmuconate-Semialdehyde  (cytosol)

10. 4 hydroxyphenylacetate 3 monooxygenase nadh, EC 1.14.14.9
   H+ + Nicotinamide adenine dinucleotide - reduced + O2 + 4-Hydroxyphenylacetate → H2O + Nicotinamide adenine dinucleotide + 3-4-Dihydroxyphenylacetate  (cytosol)